Transport reactions in Homo sapiens (part 14 of 21)
Subsystem of blankName (saracardoso/Metabolic_Models), a genome-scale metabolic model of Homo sapiens. It holds 4034 reactions and 586 genes.

2623. MAR00734
   PC-LD pool [cytosol] <-> PC-LD pool [Golgi apparatus]

2624. Transport of Phosphatidylcholine
   PC-LD pool [cytosol] -> PC-LD pool [extracellular] Closed in the default model.

2625. Phosphatidylcholine Scramblase
   PC-LD pool [cytosol] <-> PC-LD pool [nucleus]

2626. Fatty Acid Transport via Diffusion, EC 1.14.99.1
   Phytanate [extracellular] <-> Phytanate [cytosol]

2627. Phosphate Transport, Endoplasmic Reticulum
   Pi [endoplasmic reticulum] <-> Pi [cytosol]
   Genes: SLC37A4
   Evidence: PMID 11879177

2628. Phosphate Transporter, Peroxisome, EC 2.4.1.198
   Pi [cytosol] <-> Pi [peroxisome]

2629. Transport of Pristanal, Peroxisomal
   2(S)-pristanal [peroxisome] <-> 2(S)-pristanal [cytosol]

2630. Transport of Pristanic Acid, Peroxisomal, EC 1.13.11.27
   pristanic acid [peroxisome] -> pristanic acid [cytosol] Closed in the default model.

2631. Transport (ATP-Dependent) into Extracellular Space
   ATP [cytosol] + H2O [cytosol] + pristanic acid [cytosol] -> ADP [cytosol] + H+ [cytosol] + Pi [cytosol] + pristanic acid [extracellular]
   Evidence: PMID 9831619, 5555776, 23104810

2632. Fatty Acid Retinol Efflux
   retinyl-ester [cytosol] -> retinyl-ester [extracellular]
   Evidence: PMID 1503811

2633. Fatty Acid Retinol Efflux (9-Cis)
   Fatty Acid 9-Cis-Retinol [cytosol] -> Fatty Acid 9-Cis-Retinol [extracellular]
   Evidence: PMID 1503811 Closed in the default model.

2634. Ser/Thr Transport (from Golgi to Lysosome)
   Protein-Linked Serine Or Threonine Residue (O-Glycosylation Site) [Golgi apparatus] <-> Protein-Linked Serine Or Threonine Residue (O-Glycosylation Site) [lysosome]
   Evidence: PMID 10811962, 11161786

2635. Bile Acid Intracellular Transport, EC 3.2.1.26
   taurocholate [peroxisome] -> taurocholate [cytosol] Closed in the default model.

2636. Bile Acid Intracellular Transport
   taurochenodeoxycholate [peroxisome] -> taurochenodeoxycholate [cytosol] Closed in the default model.

2637. Thiamine Diphosphate Transport in via Anion Antiport, Mitochondria
   2 H2O [mitochondria] + thiamin-PP [cytosol] -> 2 H2O [cytosol] + thiamin-PP [mitochondria]
   Evidence: PMID 12014993

2638. Thiamine Triphosphate Transport in via Anion Antiport
   3 H2O [extracellular] + thiamin-PPP [cytosol] -> 3 H2O [cytosol] + thiamin-PPP [extracellular]
   Genes: SLC19A1
   Evidence: PMID 10542220, 14770311 Closed in the default model.

2639. Fatty Acid Intracellular Transport
   (5Z,8Z,11Z,14Z,17Z)-eicosapentaenoyl-CoA [cytosol] -> (5Z,8Z,11Z,14Z,17Z)-eicosapentaenoyl-CoA [peroxisome] Closed in the default model.

2640. 27 Hydroxy Cholesterol Transport
   26-hydroxycholesterol [endoplasmic reticulum] <-> 26-hydroxycholesterol [mitochondria]

2641. Transport of 26-Hydroxycholesterol, Intracellular
   26-hydroxycholesterol [mitochondria] <-> 26-hydroxycholesterol [cytosol]

2642. Transport of 26-Hydroxycholesterol, Extracellular Space, within Lipoproteins
   26-hydroxycholesterol [cytosol] -> 26-hydroxycholesterol [extracellular]
   Evidence: PMID 10998465

2643. 24 Trihydroxy Cholesterol Transport, EC 6.2.1.7
   cholest-5-ene-3beta,7alpha,24(S)-triol [endoplasmic reticulum] -> cholest-5-ene-3beta,7alpha,24(S)-triol [cytosol] Closed in the default model.

2644. 24 Trihydroxy Cholesterol Transport, EC 6.2.1.7
   cholest-5-ene-3beta,7alpha,24(S)-triol [cytosol] <-> cholest-5-ene-3beta,7alpha,24(S)-triol [extracellular]

2645. 25 Trihydroxy Cholesterol Transport, EC 6.2.1.7
   cholest-5-ene-3beta,7alpha,25-triol [endoplasmic reticulum] <-> cholest-5-ene-3beta,7alpha,25-triol [cytosol]

2646. 25 Trihydroxy Cholesterol Transport, EC 6.2.1.7
   cholest-5-ene-3beta,7alpha,25-triol [cytosol] <-> cholest-5-ene-3beta,7alpha,25-triol [extracellular]

2647. 27 Trihydroxy Cholesterol Transport
   cholest-5-ene-3beta,7alpha,27-triol [endoplasmic reticulum] <-> cholest-5-ene-3beta,7alpha,27-triol [cytosol]

2648. 27 Trihydroxy Cholesterol Transport
   cholest-5-ene-3beta,7alpha,27-triol [cytosol] <-> cholest-5-ene-3beta,7alpha,27-triol [extracellular]

2649. Transport Reaction
   arachidonate [lysosome] -> arachidonate [endoplasmic reticulum]
   Evidence: PMID 11023036, 12739169, 12856180, 12883891, 1554704, 18021224, 4553030, 793184, 8725559, 8781017 Closed in the default model.

2650. Transport Reaction
   palmitate [lysosome] -> palmitate [endoplasmic reticulum]
   Evidence: PMID 11023036, 12739169, 12856180, 12883891, 1554704, 18021224, 4553030, 793184, 8725559, 8781017 Closed in the default model.

2651. Solute Carrier Family 27 (Fatty Acid Transporter), Member 5 Tcdb:4.C.1.1.5 Tcdb:4.C.1.1.8
   stearidonic acid [lysosome] -> stearidonic acid [endoplasmic reticulum]
   Genes: SLC27A5
   Evidence: PMID 11023036, 12739169, 12856180, 12883891, 1554704, 18021224, 4553030, 793184, 8725559, 8781017 Closed in the default model.

2652. Vesicular Transport
   linoleate [lysosome] -> linoleate [endoplasmic reticulum]
   Evidence: PMID 11023036, 12739169, 12856180, 12883891, 1554704, 18021224, 4553030, 793184, 8725559, 8781017 Closed in the default model.

2653. Postulated Transport Reaction
   choloyl-CoA [endoplasmic reticulum] -> choloyl-CoA [cytosol]
   Evidence: PMID 10884298, 6469982 Closed in the default model.

2654. MAR01656
   choloyl-CoA [cytosol] <-> choloyl-CoA [peroxisome]
   Evidence: PMID 10884298, 6469982

2655. MAR07758
   choloyl-CoA [cytosol] + H+ [inner mitochondria] -> choloyl-CoA [mitochondria] + H+ [mitochondria]
   Genes: DBI

2656. Postulated Transport Reaction
   25(R)DHCA-CoA [endoplasmic reticulum] + ATP [endoplasmic reticulum] + H2O [endoplasmic reticulum] -> 25(R)DHCA-CoA [peroxisome] + ADP [endoplasmic reticulum] + H+ [endoplasmic reticulum] + Pi [endoplasmic reticulum]
   Evidence: PMID 12543708, 17034878 Closed in the default model.

2657. Vesicular Transport
   ATP [peroxisome] + H2O [peroxisome] + taurocholate [peroxisome] -> ADP [peroxisome] + H+ [peroxisome] + Pi [peroxisome] + taurocholate [extracellular]
   Evidence: PMID 12663868, 14716480, 15209530, 15297262, 1599411, 17416343, 9068608 Closed in the default model.

2658. Vesicular Transport
   ATP [peroxisome] + H2O [peroxisome] + taurochenodeoxycholate [peroxisome] -> ADP [peroxisome] + H+ [peroxisome] + Pi [peroxisome] + taurochenodeoxycholate [extracellular]
   Evidence: PMID 15297262, 17416343

2659. Vesicular Transport, EC 3.1.1.13
   gamma-linolenate [lysosome] -> gamma-linolenate [endoplasmic reticulum]
   Evidence: PMID 11023036, 12739169, 12856180, 12883891, 1554704, 18021224, 4553030, 793184, 8725559, 8781017 Closed in the default model.

2660. Vesicular Transport, EC 3.1.1.13
   oleate [lysosome] -> oleate [endoplasmic reticulum]
   Evidence: PMID 11023036, 12739169, 12856180, 12883891, 1554704, 18021224, 4553030, 793184, 8725559, 8781017 Closed in the default model.

2661. Vesicular Transport, EC 3.1.1.13
   palmitolate [lysosome] -> palmitolate [endoplasmic reticulum]
   Evidence: PMID 11023036, 12739169, 12856180, 12883891, 1554704, 18021224, 4553030, 793184, 8725559, 8781017 Closed in the default model.

2662. Vesicular Transport
   linolenate [lysosome] -> linolenate [endoplasmic reticulum]
   Evidence: PMID 11023036, 12739169, 12856180, 12883891, 1554704, 18021224, 4553030, 793184, 8725559, 8781017 Closed in the default model.

2663. Vesicular Transport
   dihomo-gamma-linolenate [lysosome] -> dihomo-gamma-linolenate [endoplasmic reticulum]
   Evidence: PMID 11023036, 12739169, 12856180, 12883891, 1554704, 18021224, 4553030, 793184, 8725559, 8781017 Closed in the default model.

2664. Free Diffusion, EC 4.2.1.1
   formaldehyde [extracellular] <-> formaldehyde [cytosol]
   Evidence: PMID 10938543, 11493685, 12713833, 12747791, 14640555, 17259996, 17504134, 17826101, 7011879, 7672338

2665. MAR08532
   formaldehyde [cytosol] -> formaldehyde [mitochondria] Closed in the default model.

2666. MAR03867
   formaldehyde [cytosol] -> formaldehyde [peroxisome] Closed in the default model.

2667. MAR08531
   formaldehyde [cytosol] -> formaldehyde [lysosome] Closed in the default model.

2668. Facilitated Diffusion, EC 4.2.1.1
   Pi [cytosol] -> Pi [extracellular]
   Evidence: PMID 10938543, 11493685, 12713833, 12747791, 14640555, 17259996, 17504134, 17826101, 7011879, 7672338 Closed in the default model.

2669. Postulated Transport Reaction, EC 2.3.1.86
   palmitoleoyl-CoA [cytosol] <-> palmitoleoyl-CoA [mitochondria]

2670. Utilized Transport
   gamma-linolenoyl-CoA [cytosol] <-> gamma-linolenoyl-CoA [endoplasmic reticulum]
   Evidence: PMID 10049700, 10574970, 11389679, 11557028, 11564694, 12824232, 12930836, 14574404, 16288981, 911815

2671. Utilized Transport
   dihomo-gamma-linolenoyl-CoA [cytosol] -> dihomo-gamma-linolenoyl-CoA [endoplasmic reticulum]
   Evidence: PMID 10049700, 10574970, 11389679, 11557028, 11564694, 12824232, 12930836, 14574404, 16288981, 911815 Closed in the default model.

2672. Phosphate Transport In/Out via Na+ Symporter
   1.5 Na+ [extracellular] + Pi [extracellular] <-> 1.5 Na+ [cytosol] + Pi [cytosol]
   Genes: SLC20A1 or SLC20A2
   Evidence: PMID 12759754

2673. Transport of Acetylcarnitine from Peroxisomes to Cytosol
   O-acetylcarnitine [peroxisome] <-> O-acetylcarnitine [cytosol]
   Genes: SLC25A20
   Evidence: PMID 11257506

2674. O-Acetylcarnintine Transport into Mitochondria via Diffusion, EC 3.1.3.2
   O-acetylcarnitine [cytosol] <-> O-acetylcarnitine [mitochondria]
   Genes: SLC25A20
   Evidence: PMID 14598172, 977593

2675. Transport of O-Acetylcarnitine
   Na+ [cytosol] + O-acetylcarnitine [cytosol] <-> Na+ [extracellular] + O-acetylcarnitine [extracellular]
   Genes: SLC22A5

2676. Transport of Acetyl Carnitine
   O-acetylcarnitine [extracellular] -> O-acetylcarnitine [cytosol] Closed in the default model.

2677. Transport of Dimethylnonanoylcarnitine from Peroxisomes to Cytosol
   4,8-dimethylnonanoylcarnitine [peroxisome] -> 4,8-dimethylnonanoylcarnitine [cytosol]
   Genes: SLC25A20 Closed in the default model.

2678. Transport of Docosapentenoylcoa into Peroxisomes.
   (4Z,7Z,10Z,13Z,16Z)-docosapentaenoyl-CoA [cytosol] + ATP [cytosol] + H2O [cytosol] -> (4Z,7Z,10Z,13Z,16Z)-docosapentaenoyl-CoA [peroxisome] + ADP [cytosol] + H+ [cytosol] + Pi [cytosol]
   Genes: ABCD1 and ABCD2
   Evidence: PMID 18854420

2679. Transport of 13-Docosenoylcoa into Peroxisomes
   ATP [cytosol] + H2O [cytosol] + 13-Docosenoyl Coenzyme A [cytosol] -> ADP [cytosol] + H+ [cytosol] + Pi [cytosol] + 13-Docosenoyl Coenzyme A [peroxisome]
   Genes: ABCD1 and ABCD2
   Evidence: PMID 18854420

2680. Transport of Behenoylcoa into Peroxisomes
   ATP [cytosol] + docosanoyl-CoA [cytosol] + H2O [cytosol] -> ADP [cytosol] + docosanoyl-CoA [peroxisome] + H+ [cytosol] + Pi [cytosol]
   Genes: ABCD1 and ABCD2
   Evidence: PMID 18854420

2681. Transport of Nervonylcoa into Peroxisomes
   (15Z)-tetracosenoyl-CoA [cytosol] + ATP [cytosol] + H2O [cytosol] -> (15Z)-tetracosenoyl-CoA [peroxisome] + ADP [cytosol] + H+ [cytosol] + Pi [cytosol]
   Genes: ABCD1 and ABCD2
   Evidence: PMID 18854420

2682. Transport of Phytanoylcoa from Cytosol to Peroxisomes.
   ATP [cytosol] + H2O [cytosol] + phytanoyl-CoA [cytosol] -> ADP [cytosol] + H+ [cytosol] + phytanoyl-CoA [peroxisome] + Pi [cytosol]
   Genes: ABCD3
   Evidence: PMID 11356164

2683. Transport of Stearidonylcoa into Peroxisomes.
   (6Z,9Z,12Z,15Z)-octadecatetraenoyl-CoA [cytosol] + ATP [cytosol] + H2O [cytosol] -> ADP [cytosol] + H+ [cytosol] + Pi [cytosol] + (6Z,9Z,12Z,15Z)-octadecatetraenoyl-CoA [peroxisome]
   Genes: ABCD1 Closed in the default model.

2684. Transport of Alanylalanine by the Apical Pept1 Amino Acid Transporters
   H+ [extracellular] + D-alanyl-D-alanine [extracellular] -> H+ [cytosol] + D-alanyl-D-alanine [cytosol]
   Genes: SLC15A1
   Evidence: PMID 7858848, 14965252, 14977407, 10330047 Closed in the default model.

2685. Transport of L-Carnosine by the Apical Pept1 Amino Acid Transporters
   H+ [extracellular] + carnosine [extracellular] -> carnosine [cytosol] + H+ [cytosol]
   Genes: SLC15A1
   Evidence: PMID 7858848, 14965252, 14977407, 10330047 Closed in the default model.

2686. Transport of Carnosine
   carnosine [extracellular] <-> carnosine [cytosol]

2687. Transport of Glycyl-Glycine by the Apical Pept1 Amino Acid Transporters
   Glycyl-Glycine [extracellular] -> Glycyl-Glycine [cytosol]
   Genes: SLC15A1
   Evidence: PMID 7858848, 14965252, 14977407, 10330047

2688. Transport of Glycylphenylalanine by the Apical Pept1 Amino Acid Transporters
   H+ [extracellular] + Glycyl-Phenylalanine [extracellular] -> H+ [cytosol] + Glycyl-Phenylalanine [cytosol]
   Genes: SLC15A1
   Evidence: PMID 7858848, 14965252, 14977407, 10330047 Closed in the default model.

2689. Transport of Glycylsarcosine by the Apical Pept1 Amino Acid Transporters
   H+ [extracellular] + Glycylsarcosine [extracellular] -> H+ [cytosol] + Glycylsarcosine [cytosol]
   Genes: SLC15A1
   Evidence: PMID 7858848, 14965252, 14977407, 10330047

2690. Transport of L-Histidine by Hpt3 Or Hpt4 Peptide Transporters
   H+ [lysosome] + histidine [lysosome] -> H+ [cytosol] + histidine [cytosol]
   Genes: SLC15A3 or SLC15A4
   Evidence: PMID 16289537, 12905028, 17681807

2691. Transport of Leucylglycine by the Apical Pept1 Amino Acid Transporters
   H+ [extracellular] + Leucyl-Glycine [extracellular] -> H+ [cytosol] + Leucyl-Glycine [cytosol]
   Genes: SLC15A1
   Evidence: PMID 7858848, 14965252, 14977407, 10330047 Closed in the default model.

2692. Hydrolysis of Leucylglycine
   H2O + Leucyl-Glycine -> glycine + leucine  (cytosol) Closed in the default model.

2693. Efflux of Alpha-Tocopherol into the Lyphatics in Chylomicrons
   alpha-tocopherol [cytosol] + ATP [cytosol] + H2O [cytosol] -> ADP [cytosol] + alpha-tocopherol [extracellular] + H+ [cytosol] + Pi [cytosol]
   Genes: ABCA1
   Evidence: PMID 15213020, 17320165 Closed in the default model.

2694. Transport of 3Aib_D into Mitochondria
   D-3-amino-isobutanoate [cytosol] <-> D-3-amino-isobutanoate [mitochondria]

2695. Diffusion of S-Adenosyl-L-Homocysteine
   SAH [mitochondria] -> SAH [cytosol]
   Evidence: PMID 8283303 Closed in the default model.

2696. Transport of Q10
   ubiquinone [extracellular] <-> ubiquinone [cytosol]

2697. Transport of dATP into Mitochondria
   dATP [cytosol] -> dATP [mitochondria]
   Evidence: PMID 16816105, 17403938 Closed in the default model.

2698. Transport of dCTP into Mitochondria
   dCTP [cytosol] -> dCTP [mitochondria]
   Evidence: PMID 16816105, 17403938 Closed in the default model.

2699. Transport of dGTP into Mitochondria
   dGTP [cytosol] -> dGTP [mitochondria]
   Evidence: PMID 16816105, 17403938 Closed in the default model.

2700. Transport of Dihydroxyacetone Phosphate into Cytosol
   DHAP [mitochondria] -> DHAP [cytosol] Closed in the default model.

2701. MAR04393
   DHAP [cytosol] -> DHAP [peroxisome]
   Evidence: PMID 17045662 Closed in the default model.

2702. Transport of Dihydroxyacetone Phosphate
   DHAP [extracellular] <-> DHAP [cytosol]

2703. Transport of dTTP into Mitochondria
   dTTP [cytosol] -> dTTP [mitochondria]
   Evidence: PMID 16816105, 17403938 Closed in the default model.

2704. Acid Phosphatase (FMN), Extracellular
   H2O + FMN -> Pi + riboflavin  (extracellular)
   Genes: ACP1 or ALPI Closed in the default model.

2705. MAR06505
   riboflavin [cytosol] <-> riboflavin [extracellular]

2706. MAR08730
   ATP [cytosol] + H2O [cytosol] + riboflavin [extracellular] -> ADP [cytosol] + H+ [cytosol] + Pi [cytosol] + riboflavin [cytosol]
   Genes: SLC52A3 Closed in the default model.

2707. Secretion of Riboflavin
   ATP [cytosol] + H2O [cytosol] + riboflavin [cytosol] -> ADP [cytosol] + H+ [cytosol] + Pi [cytosol] + riboflavin [extracellular]
   Genes: SLC52A1 or SLC52A2
   Evidence: PMID 21854757, 20463145 Closed in the default model.

2708. K Transport
   H+ [cytosol] + K+ [extracellular] -> H+ [extracellular] + K+ [cytosol] Closed in the default model.

2709. Transport Reaction for Malate
   malate [peroxisome] -> malate [cytosol]
   Evidence: PMID 17173541 Closed in the default model.

2710. Transport of NAD into Mitochondria
   NAD+ [cytosol] -> NAD+ [mitochondria] Closed in the default model.

2711. (R)-Pantetheine Amidohydrolase
   H2O + pantetheine -> pantothenate + cysteamine  (extracellular) Closed in the default model.

2712. Cysteamine:Oxygen Oxidoreductase, Extracellular
   O2 + cysteamine -> H+ + hypotaurine  (extracellular) Closed in the default model.

2713. MAR04721
   Na+ [extracellular] + pantothenate [extracellular] -> Na+ [cytosol] + pantothenate [cytosol]
   Genes: SLC5A6
   Evidence: PMID 10334869, 12603856, 17024033, 9516450

2714. Release of Pantothenate
   pantothenate [cytosol] -> pantothenate [extracellular]
   Evidence: PMID 21749321

2715. MAR08930
   ATP [cytosol] + H2O [cytosol] + 2 Na+ [extracellular] + pantothenate [extracellular] -> ADP [cytosol] + H+ [cytosol] + 2 Na+ [cytosol] + pantothenate [cytosol] + Pi [cytosol]
   Genes: SLC5A6

2716. MAR09607
   2 Na+ [extracellular] + pantothenate [extracellular] -> 2 Na+ [cytosol] + pantothenate [cytosol]
   Genes: SLC5A6

2717. Pantothenate Sodium Symporter Ii
   ATP [cytosol] + H2O [cytosol] + Na+ [extracellular] + pantothenate [extracellular] -> ADP [cytosol] + H+ [cytosol] + Na+ [cytosol] + pantothenate [cytosol] + Pi [cytosol]
   Genes: SLC5A6
   Evidence: PMID 10329687, 10334869, 12646417, 15561972, 9516450

2718. Transport of (R)-Pantothenate
   pantothenate [extracellular] -> pantothenate [cytosol] Closed in the default model.

2719. Diphopshate Transporter, Mitochondrial
   PPi [cytosol] -> PPi [mitochondria] Closed in the default model.

2720. Phosphopantetheine Adenylyltransferase, Extracellular
   ATP + H+ + phosphopantetheine -> PPi + dephospho-CoA  (extracellular) Closed in the default model.

2721. Transport of Ubiquinol into Lymph
   ubiquinol [cytosol] <-> ubiquinol [extracellular]
   Evidence: PMID 17482886

2722. Secretion of Sulfocysteine into Extracellular Space
   S-Sulfo-L-Cysteine [cytosol] -> S-Sulfo-L-Cysteine [extracellular]
   Evidence: PMID 2621485 Closed in the default model.

2723. Transport of Ubiquinol into Cytosol
   ubiquinol [mitochondria] <-> ubiquinol [cytosol]

2724. Transport of Ubiquinone into Mitochondria
   ubiquinone [cytosol] -> ubiquinone [mitochondria] Closed in the default model.

2725. Transport of 3- (4-Hydroxyphenyl)Pyruvate
   4-hydroxyphenylpyruvate [extracellular] <-> 4-hydroxyphenylpyruvate [cytosol]

2726. MAR06781
   4-hydroxyphenylpyruvate [cytosol] + H+ [cytosol] -> 4-hydroxyphenylpyruvate [mitochondria] + H+ [mitochondria] Closed in the default model.

2727. Transport of 3-Methyl-2-Oxobutanoate
   3-methyl-2-oxobutyrate [extracellular] <-> 3-methyl-2-oxobutyrate [cytosol]

2728. MAR03746
   3-methyl-2-oxobutyrate [cytosol] <-> 3-methyl-2-oxobutyrate [mitochondria]

2729. 3-Methyl-2-Oxobutanoate Mitochondrial Transport via Proton Symport
   3-methyl-2-oxobutyrate [cytosol] + H+ [cytosol] -> 3-methyl-2-oxobutyrate [mitochondria] + H+ [mitochondria]
   Evidence: PMID 8428987 Closed in the default model.

2730. Transport of 3-Methyl-2-Oxopentanoate
   2-oxo-3-methylvalerate [extracellular] <-> 2-oxo-3-methylvalerate [cytosol]

2731. MAR08093
   2-oxo-3-methylvalerate [cytosol] + H+ [cytosol] -> 2-oxo-3-methylvalerate [mitochondria] + H+ [mitochondria] Closed in the default model.

2732. Transport of 4-Methyl-2-Oxopentanoate
   4-methyl-2-oxopentanoate [extracellular] <-> 4-methyl-2-oxopentanoate [cytosol]

2733. MAR08099
   4-methyl-2-oxopentanoate [cytosol] + H+ [cytosol] -> 4-methyl-2-oxopentanoate [mitochondria] + H+ [mitochondria] Closed in the default model.

2734. Transport of 5-S-Methyl-5-Thioadenosine
   5-methylthioadenosine [extracellular] <-> 5-methylthioadenosine [cytosol]

2735. Transport of 5-Oxoprolinate
   2 Na+ [extracellular] + 5-oxoproline [extracellular] <-> 5-oxoproline [cytosol] + 2 Na+ [cytosol]

2736. Transport of S-Adenosyl-L-Homocysteine
   SAH [extracellular] -> SAH [cytosol] Closed in the default model.

2737. Transport of 5-Amino-1- (5-Phospho-D-Ribosyl)Imidazole-4-Carboxamide, EC 1.1.1.44
   AICAR [extracellular] -> AICAR [cytosol] Closed in the default model.

2738. Transport of Anthranilate
   anthranilate [extracellular] <-> anthranilate [cytosol]

2739. Transport of N-Carbamoyl-L-Aspartate
   N-carbamoyl-L-aspartate [extracellular] <-> N-carbamoyl-L-aspartate [cytosol]

2740. Transport of Glyceraldehyde
   Na+ [extracellular] + glyceraldehyde [extracellular] <-> glyceraldehyde [cytosol] + Na+ [cytosol]

2741. Transport of 3-Ureidopropionate
   H+ [extracellular] + 3-ureidopropionate [extracellular] -> 3-ureidopropionate [cytosol] + H+ [cytosol] Closed in the default model.

2742. Transport of 3-Ureidopropionate
   3-ureidopropionate [extracellular] -> 3-ureidopropionate [cytosol] Closed in the default model.

2743. Transport of Kynurenic Acid
   4-hydroxy-2-quinolinecarboxylic acid [extracellular] -> 4-hydroxy-2-quinolinecarboxylic acid [cytosol] Closed in the default model.

2744. Transport of 3-Hydroxyanthranilate
   3-hydroxyanthranilate [extracellular] <-> 3-hydroxyanthranilate [cytosol]

2745. Transport of 2-Phospho-D-Glycerate
   2-phospho-D-glycerate [extracellular] <-> 2-phospho-D-glycerate [cytosol]

2746. Transport of Choline Phosphate
   phosphocholine [extracellular] <-> phosphocholine [cytosol]

2747. MAR08244
   phosphocholine [cytosol] -> phosphocholine [lysosome] Closed in the default model.

2748. MAR08243
   phosphocholine [cytosol] <-> phosphocholine [Golgi apparatus]

2749. Choline Phosphate Intracellular Transport
   phosphocholine [cytosol] <-> phosphocholine [nucleus]

2750. Transport of Cystine
   L-cystathionine [extracellular] <-> L-cystathionine [cytosol]

2751. Transport of dCMP
   dCMP [extracellular] -> dCMP [cytosol] Closed in the default model.

2752. DCMPtm
   dCMP [mitochondria] <-> dCMP [cytosol]

2753. Transport of Dimethylglycine
   dimethylglycine [extracellular] <-> dimethylglycine [cytosol]

2754. MAR08438
   dimethylglycine [cytosol] -> dimethylglycine [mitochondria] Closed in the default model.

2755. Transport of Fumarate
   fumarate [extracellular] <-> fumarate [cytosol]

2756. MAR03971
   fumarate [cytosol] + Pi [mitochondria] -> fumarate [mitochondria] + Pi [cytosol]
   Genes: SLC25A10 Closed in the default model.

2757. MAR06521
   fumarate [cytosol] + thiosulfate [mitochondria] -> fumarate [mitochondria] + thiosulfate [cytosol]
   Genes: SLC25A10 Closed in the default model.

2758. MAR08741
   fumarate [cytosol] + sulfite [mitochondria] -> fumarate [mitochondria] + sulfite [cytosol]
   Genes: SLC25A10 Closed in the default model.

2759. Transport of Glycerophosphocholine
   sn-glycerol-3-PC [extracellular] <-> sn-glycerol-3-PC [cytosol]

2760. Transport of D-Glucuronate
   glucuronate [extracellular] <-> glucuronate [cytosol]

2761. MAR08887
   glucuronate [cytosol] + H+ [cytosol] <-> glucuronate [lysosome] + H+ [lysosome]
   Genes: SLC17A5

2762. MAR08886
   glucuronate [cytosol] -> glucuronate [endoplasmic reticulum] Closed in the default model.

2763. Transport of Xanthine
   xanthine [extracellular] <-> xanthine [cytosol]

2764. MAR04647
   xanthine [cytosol] -> xanthine [peroxisome] Closed in the default model.

2765. Transport of XMP
   xanthosine-5-phosphate [extracellular] -> xanthosine-5-phosphate [cytosol] Closed in the default model.

2766. Transport of Xanthosine
   xanthosine [extracellular] <-> xanthosine [cytosol]

2767. Transport of 3-Phospho-D-Glycerate
   3-phospho-D-glycerate [extracellular] <-> 3-phospho-D-glycerate [cytosol]

2768. MAR04367
   3-phospho-D-glycerate [cytosol] <-> 3-phospho-D-glycerate [mitochondria]
   Evidence: PMID 4358819

2769. Transport of UDP-Glucuronate
   UDP-glucuronate [extracellular] <-> UDP-glucuronate [cytosol]

2770. MAR07568, EC 2.4.1.212
   UDP-glucuronate [cytosol] + UDP-N-acetylglucosamine [cytosol] -> 2 H+ [cytosol] + hyaluronan biosynthesis, precursor 1 [extracellular] + 2 UDP [cytosol]
   Genes: HAS3 or HAS1 or HAS2 Closed in the default model.

2771. MAR07569, EC 2.4.1.212
   hyaluronan biosynthesis, precursor 1 [extracellular] + UDP-glucuronate [cytosol] + UDP-N-acetylglucosamine [cytosol] -> 2 H+ [cytosol] + hyaluronate [extracellular] + 2 UDP [cytosol]
   Genes: HAS3 or HAS1 or HAS2 Closed in the default model.

2772. MAR07570
   hyaluronate [extracellular] -> hyaluronate [lysosome]

2773. MAR04123
   UDP-glucuronate [cytosol] -> UDP-glucuronate [endoplasmic reticulum]
   Evidence: PMID 16611737, 18307097 Closed in the default model.

2774. Transport of IMP
   IMP [extracellular] <-> IMP [cytosol]

2775. Transport of Glycerophosphoric Acid
   sn-glycerol-3-phosphate [extracellular] <-> sn-glycerol-3-phosphate [cytosol]

2776. MAR06389
   Pi [mitochondria] + sn-glycerol-3-phosphate [cytosol] -> Pi [cytosol] + sn-glycerol-3-phosphate [mitochondria]
   Genes: SLC37A1
   Evidence: PMID 12811562

2777. MAR08891
   sn-glycerol-3-phosphate [cytosol] -> sn-glycerol-3-phosphate [mitochondria] Closed in the default model.

2778. MAR05414
   sn-glycerol-3-phosphate [cytosol] -> sn-glycerol-3-phosphate [peroxisome]
   Evidence: PMID 17045662 Closed in the default model.

2779. Formation of Glycerol-3-Phosphate, EC 3.1.1.4
   Glycerol 2-Phosphate <-> sn-glycerol-3-phosphate  (cytosol)
   Evidence: PMID 182119, 3829393

2780. Transport of Nicotinate D-Ribonucleotide
   nicotinate ribonucleotide [extracellular] -> nicotinate ribonucleotide [cytosol] Closed in the default model.

2781. MAR04275
   nicotinate ribonucleotide [cytosol] <-> nicotinate ribonucleotide [nucleus]

2782. Transport of Orotidylic Acid
   orotidine-5-phosphate [extracellular] -> orotidine-5-phosphate [cytosol] Closed in the default model.

2783. Heme Transport by ABCg2
   ATP [cytosol] + H2O [cytosol] + heme [cytosol] -> ADP [cytosol] + H+ [cytosol] + heme [extracellular] + Pi [cytosol]
   Genes: ABCG2 Closed in the default model.

2784. Transport of L-Arginosuccinic Acid
   argininosuccinate [cytosol] -> argininosuccinate [extracellular]

2785. Transport of Azelaic Acid (C08261, Azelate), Extracellular
   azelaic acid [cytosol] <-> azelaic acid [extracellular]

2786. Secretion of 3-Methyl-Thio-Propionate, EC 3.1.1.3
   3-Methyl-Thio-Propionate [cytosol] -> 3-Methyl-Thio-Propionate [extracellular]
   Evidence: PMID 3899101, 3085650, 1770796, 3689352 Closed in the default model.

2787. Transport of Phenyl Lactate, EC 3.1.1.4
   H+ [cytosol] + Phenyllactate [cytosol] -> H+ [extracellular] + Phenyllactate [extracellular] Closed in the default model.

2788. Transport of 21-Hydroxypregnenolone, Active Transport, EC 3.1.1.4
   21-hydroxypregnenolone [cytosol] + ATP [cytosol] + H2O [cytosol] -> ADP [cytosol] + H+ [cytosol] + Pi [cytosol] + 21-hydroxypregnenolone [extracellular] Closed in the default model.

2789. Transport of 21-Hydroxypregnenolone, Diffusion, EC 3.1.1.4
   21-hydroxypregnenolone [cytosol] -> 21-hydroxypregnenolone [extracellular] Closed in the default model.

2790. Transport of 3- (4-Hydroxyphenyl)Lactate, EC 3.1.1.4
   4-hydroxyphenyllactate [cytosol] + H+ [cytosol] <-> H+ [extracellular] + 4-hydroxyphenyllactate [extracellular]

2791. Transport of 3- (3-Hydroxy-Phenyl)Propionate Hydroxy Derivative Glucuronide into Urine, EC 3.1.1.4
   3-(3-Hydroxy-Phenyl)Propionate Hydroxy Derivative Glucuronide [cytosol] <-> 3-(3-Hydroxy-Phenyl)Propionate Hydroxy Derivative Glucuronide [extracellular]
   Evidence: PMID 11375750

2792. Transpot of 3-Hydroxypropionate, EC 3.1.1.4
   hydracrylate [cytosol] <-> hydracrylate [extracellular]

2793. Transport of 3-Methoxytyramine, Diffusion, EC 3.1.1.4
   3-methoxytyramine [cytosol] <-> 3-methoxytyramine [extracellular]

2794. Transport of 3-Ureidoisobutyrate, Diffusion, EC 3.1.1.4
   3-ureidoisobutyrate [cytosol] -> 3-ureidoisobutyrate [extracellular] Closed in the default model.

2795. Diffusion of 4-Acetamidobutanoate, EC 3.1.1.4
   4-acetamidobutanoate [extracellular] <-> 4-acetamidobutanoate [cytosol]

2796. Transport of 4- (Trimethylammonio)Butanoate, Sodium Symport, EC 3.1.1.4
   gamma-butyrobetaine [cytosol] + Na+ [cytosol] <-> Na+ [extracellular] + gamma-butyrobetaine [extracellular]

2797. Transport of 4- (Trimethylammonio)Butanoate, Proton Symport, EC 3.1.1.4
   gamma-butyrobetaine [cytosol] + H+ [cytosol] -> H+ [extracellular] + gamma-butyrobetaine [extracellular] Closed in the default model.

2798. Transport of 5, 6-Dihydrouracil, Sodium Symport, EC 3.1.1.4
   5,6-Dihydrouracil [cytosol] + Na+ [cytosol] -> Na+ [extracellular] + 5,6-Dihydrouracil [extracellular] Closed in the default model.

2799. Transport of 5, 6-Dihydrouracil, Diffusion, EC 3.1.1.4
   5,6-Dihydrouracil [cytosol] <-> 5,6-Dihydrouracil [extracellular]

2800. Transport of 5(S)-HPETE, Active Transport, EC 3.1.1.4
   5(S)-HPETE [cytosol] + ATP [cytosol] + H2O [cytosol] -> ADP [cytosol] + H+ [cytosol] + Pi [cytosol] + 5(S)-HPETE [extracellular]
   Evidence: PMID 9831619, 5555776, 23104810 Closed in the default model.

2801. Transport of 5(S)-HPETE, Diffusion, EC 3.1.1.4
   5(S)-HPETE [cytosol] <-> 5(S)-HPETE [extracellular]

2802. D-Arabitol Transport via Diffusion, EC 3.1.1.4
   D-Arabitol [extracellular] <-> D-Arabitol [cytosol]

2803. D-Arabitol Transport in via Proton Symporter, EC 3.1.1.4
   H+ [extracellular] + D-Arabitol [extracellular] -> H+ [cytosol] + D-Arabitol [cytosol] Closed in the default model.

2804. Transport of N-Acetyl-L-Glutamate, Diffusion, EC 3.1.1.4
   N-acetyl-L-glutamate [cytosol] -> N-acetyl-L-glutamate [extracellular] Closed in the default model.

2805. Intra-Cellular Transport of Acetyl-Glycine, EC 3.1.1.4
   Acetyl-Glycine [mitochondria] <-> Acetyl-Glycine [cytosol]
   Evidence: PMID 24816252

2806. Extracellular Transport of Acetyl-Glycine, EC 3.1.1.4
   Acetyl-Glycine [cytosol] <-> Acetyl-Glycine [extracellular]
   Evidence: PMID 24816252

2807. Intracellular Transport of Acetyl-Lysine, EC 3.1.1.4
   Acetyl-L-Lysine [mitochondria] -> Acetyl-L-Lysine [cytosol] Closed in the default model.

2808. Transport of Acetyl-Lysine, Extracellular, EC 3.1.1.4
   Acetyl-L-Lysine [cytosol] -> Acetyl-L-Lysine [extracellular] Closed in the default model.

2809. Diffusion of N(2)-Acetyl-L-Ornithine, EC 3.1.1.4
   N-acetylornithine [cytosol] <-> N-acetylornithine [extracellular]

2810. Intra-Cellular Transport of Acetyl-Threonine, EC 3.1.1.4
   Acetyl-Threonine [mitochondria] -> Acetyl-Threonine [cytosol]
   Evidence: PMID 24816252 Closed in the default model.

2811. Extracellular Transport of Acetyl-Threonine, EC 3.1.1.4
   Acetyl-Threonine [cytosol] -> Acetyl-Threonine [extracellular]
   Evidence: PMID 24816252 Closed in the default model.

2812. Transport of Adipic Acid, Diffusion, EC 3.1.1.4
   Adipic Acid [cytosol] <-> Adipic Acid [extracellular]
   Evidence: PMID 20086080, 16829065, 19801636, 10446294

2813. Secretion of 2-Hydroxyadipic Acid, EC 3.1.1.4
   2-Hydroxyadipic Acid [cytosol] -> 2-Hydroxyadipic Acid [extracellular] Closed in the default model.

2814. Transport of Allantoin, EC 3.1.1.4
   allantoin [cytosol] <-> allantoin [extracellular]

2815. Transport of S-Adenosyl-L-Methionine, Paracellular Transport, EC 3.1.1.4
   SAM [cytosol] <-> SAM [extracellular]
   Evidence: PMID 15901349

2816. Secretion of 19-Hydroxyandrost-4-Ene-3, 17-Dione, EC 3.1.2.2
   19-Hydroxyandrost-4-Ene-3,17-Dione [cytosol] -> 19-Hydroxyandrost-4-Ene-3,17-Dione [extracellular] Closed in the default model.

2817. Transport of Biliverdin, EC 3.1.2.2
   biliverdin [cytosol] + Na+ [cytosol] <-> Na+ [extracellular] + biliverdin [extracellular]

2818. (S)-2-Aminobutanoate, EC 3.1.2.2
   (S)-2-aminobutanoate [cytosol] <-> (S)-2-aminobutanoate [extracellular]

2819. Transport of N-Acetylmethionine, Extracellular, EC 3.1.4.2
   Na+ [cytosol] + N-acetylmethionine [cytosol] -> Na+ [extracellular] + N-acetylmethionine [extracellular]
   Genes: SLC13A3
   Evidence: PMID 15337171, 21554324 Closed in the default model.

2820. Transport of N-Acetylmethionine, Intracellular, EC 3.5.1.17
   N-acetylmethionine [cytosol] -> N-acetylmethionine [mitochondria]
   Evidence: PMID 15337171, 21554324 Closed in the default model.

2821. Transport of Lithocholate, Intracellular
   lithocholate [endoplasmic reticulum] -> lithocholate [cytosol] Closed in the default model.

2822. Transport of Lithocholate, Intracellular
   lithocholate [peroxisome] -> lithocholate [cytosol] Closed in the default model.

2823. Transport of Deoxycholate
   3alpha,12alpha-dihydroxy-5beta-cholanate [cytosol] + ATP [cytosol] + H2O [cytosol] -> ADP [cytosol] + H+ [cytosol] + Pi [cytosol] + 3alpha,12alpha-dihydroxy-5beta-cholanate [extracellular]
   Genes: ABCB11 or ABCC3 or ABCC11 Closed in the default model.

2824. Transport of 13(S)-HPODE, Active
   13(S)-HPODE [cytosol] + ATP [cytosol] + H2O [cytosol] -> ADP [cytosol] + H+ [cytosol] + Pi [cytosol] + 13(S)-HPODE [extracellular]
   Evidence: PMID 9831619, 5555776, 23104810 Closed in the default model.

2825. Transport of 13(S)-HPODE, Diffusion
   13(S)-HPODE [cytosol] <-> 13(S)-HPODE [extracellular]

2826. Transport of 5(S)-HETE, Active Transport
   5(S)-HETE [cytosol] + ATP [cytosol] + H2O [cytosol] -> ADP [cytosol] + H+ [cytosol] + Pi [cytosol] + 5(S)-HETE [extracellular]
   Evidence: PMID 9831619, 5555776, 23104810 Closed in the default model.

2827. Transport of 5(S)-HETE, Diffusion
   5(S)-HETE [cytosol] <-> 5(S)-HETE [extracellular]

2828. Transport of Taurodeoxycholate
   ATP [cytosol] + H2O [cytosol] + taurodeoxycholate [cytosol] -> ADP [cytosol] + H+ [cytosol] + Pi [cytosol] + taurodeoxycholate [extracellular]
   Genes: ABCB11 or ABCC3 or ABCC11 Closed in the default model.

2829. Transport of Prostaglandin A2, Intracellular
   prostaglandin A2 [mitochondria] -> prostaglandin A2 [cytosol] Closed in the default model.

2830. Transport of Prostaglandin J2, Diffusion
   prostaglandin J2 [cytosol] -> prostaglandin J2 [extracellular] Closed in the default model.

2831. Transport of Lipoxin A4, Proton Symport
   H+ [cytosol] + lipoxin A4 [cytosol] <-> H+ [extracellular] + lipoxin A4 [extracellular]
   Evidence: PMID 7810593

2832. Transport of Lipoxin B4, Proton Symport
   H+ [cytosol] + lipoxin B4 [cytosol] -> H+ [extracellular] + lipoxin B4 [extracellular]
   Evidence: PMID 7810593 Closed in the default model.

2833. Transport of Anandamide, Diffusion
   anandamide [cytosol] <-> anandamide [extracellular]
   Evidence: PMID 15979096, 15930521

2834. Transport of 5, 6-EET, Active Transport
   5,6-EET [cytosol] + ATP [cytosol] + H2O [cytosol] -> ADP [cytosol] + H+ [cytosol] + Pi [cytosol] + 5,6-EET [extracellular]
   Evidence: PMID 9831619, 5555776, 23104810 Closed in the default model.

2835. Transport of 5, 6-EET, Diffusion
   5,6-EET [cytosol] <-> 5,6-EET [extracellular]

2836. Transport of 8, 9-EET, Diffusion
   8,9-EET [cytosol] <-> 8,9-EET [extracellular]

2837. Transport of 8, 9-EET, Active Transport
   8,9-EET [cytosol] + ATP [cytosol] + H2O [cytosol] -> ADP [cytosol] + H+ [cytosol] + Pi [cytosol] + 8,9-EET [extracellular]
   Evidence: PMID 9831619, 5555776, 23104810 Closed in the default model.

2838. Transport of 9 (10)-Epome, Active Transport
   9(10)-EpOME [cytosol] + ATP [cytosol] + H2O [cytosol] -> ADP [cytosol] + H+ [cytosol] + Pi [cytosol] + 9(10)-EpOME [extracellular]
   Evidence: PMID 9831619, 5555776, 23104810 Closed in the default model.

2839. Transport of 9 (10)-Epome, Diffusion
   9(10)-EpOME [cytosol] <-> 9(10)-EpOME [extracellular]

2840. Transport of 12 (13)-Epome, FATP
   12(13)-EpOME [cytosol] + ATP [cytosol] + H2O [cytosol] -> ADP [cytosol] + H+ [cytosol] + Pi [cytosol] + 12(13)-EpOME [extracellular]
   Evidence: PMID 9831619, 5555776, 23104810 Closed in the default model.

2841. Transport of 12 (13)-Epome, Diffusion
   12(13)-EpOME [cytosol] <-> 12(13)-EpOME [extracellular]

2842. Transport of 6-Oxo-Prostaglandin F1Alpha, Intracellular
   6-oxo-prostaglandin F1alpha [endoplasmic reticulum] <-> 6-oxo-prostaglandin F1alpha [cytosol]

2843. Transport of 5Beta-Cholestane-3Alpha, 7Alpha, 12Alpha, 24S, 25-Pentol, Active Transport
   ATP [cytosol] + H2O [cytosol] + 5beta-cholestane-3alpha,7alpha,12alpha,24s,25-pentol [cytosol] -> ADP [cytosol] + H+ [cytosol] + Pi [cytosol] + 5beta-cholestane-3alpha,7alpha,12alpha,24s,25-pentol [extracellular]
   Genes: ABCB11 or ABCC3 or ABCC11 Closed in the default model.

2844. Active Transport of 8-Dehydrocholesterol
   ATP [cytosol] + H2O [cytosol] + 8-Dehydrocholesterol [cytosol] -> ADP [cytosol] + H+ [cytosol] + Pi [cytosol] + 8-Dehydrocholesterol [extracellular] Closed in the default model.

2845. Transport of 8-Dehydrocholesterol, Diffusion
   8-Dehydrocholesterol [cytosol] -> 8-Dehydrocholesterol [extracellular] Closed in the default model.